CoA synthesis in Bifidobacterium animalis lactis Bl-04, ATCC SD5219
Subsystem of AGORA 1.03 Bifidobacterium animalis lactis Bl-04, ATCC SD5219, a genome-scale metabolic model of Bifidobacterium animalis lactis Bl-04, ATCC SD5219. It holds 7 reactions and 6 genes.

1. acyl-carrier protein synthase (ACPS1), EC 2.7.8.7
   apoprotein + Coenzyme A => acyl carrier protein + proton + adenosine 3,5-bismonophosphate(4-)  (cytosol)
   Genes: 580050.13.peg.329

2. 2 dehydropantoate 2 reductase (DPRr)
   2-Dehydropantoate + proton + Nicotinamide adenine dinucleotide phosphate - reduced <=> Nicotinamide adenine dinucleotide phosphate + (R)-Pantoate  (cytosol)
   Genes: 580050.13.peg.1286 or 580050.13.peg.149

3. Pantothenate Kinase (PNTK), EC 2.7.1.33
   ATP + (R)-Pantothenate => D-4-Phosphopantothenate + ADP + proton  (cytosol)
   Genes: 580050.13.peg.570

4. Phosphopantothenate-Cysteine Ligase (PPNCL3), EC 6.3.2, 6.3.2.5
   D-4-Phosphopantothenate + ATP + L-cysteine => N-((R)-4-Phosphopantothenoyl)-L-cysteine + AMP + proton + Diphosphate  (cytosol)

5. Phosphopantothenoylcysteine Decarboxylase (PPCDC), EC 4.1.1.36
   N-((R)-4-Phosphopantothenoyl)-L-cysteine + proton => carbon dioxide + Pantetheine 4-phosphate  (cytosol)

6. Phosphopantetheine Adenylyltransferase (Ec 2.7.7.3) (PTPAT)
   ATP + proton + Pantetheine 4-phosphate => Dephospho-CoA + Diphosphate  (cytosol)
   Genes: 580050.13.peg.290

7. Dephospho Coenzyme A Kinase (DPCOAK), EC 2.7.1.24
   ATP + Dephospho-CoA => ADP + Coenzyme A + proton  (cytosol)
   Genes: 580050.13.peg.992

Genes: 580050.13.peg.329, 580050.13.peg.992, 580050.13.peg.1286, 580050.13.peg.149, 580050.13.peg.570, 580050.13.peg.290